1041522.3 (emmamglass/ProbioticsAndWomensHealth): Steroid hormone biosynthesis
Organism: Mycobacterium colombiense CECT 3035
15 reactions and 17 genes.
The model file names no subsystems; reactions are grouped by the subsystem or pathway that their identifiers have in BiGG, VMH, KEGG or MetaCyc, so a group may be only a fragment of its pathway.
The model names genes by KEGG entries, such as aak:AA2016_6632. These are probably homologs, not this organism's own genes.

1. Cortol:NAD+ oxidoreductase (rxn03304_c), EC 1.1.1.53
   Cortol + NAD <-> NADH + Urocortisol + H+  (cytosol)
   Genes: aak:AA2016_6632 or mir:OCQ_50430 or ncy:NOCYR_2947 or mshg:MSG_00321 or sclf:BB341_11290 or mmal:CKJ54_11350 or pmad:BAY61_17870

2. Cortolone:NAD+ oxidoreductase (rxn03301_c), EC 1.1.1.53
   Cortolone + NAD <-> Urocortisone + NADH + H+  (cytosol)
   Genes: aak:AA2016_6632 or mir:OCQ_50430 or ncy:NOCYR_2947 or mshg:MSG_00321 or sclf:BB341_11290 or mmal:CKJ54_11350 or pmad:BAY61_17870

3. 3Alpha,20Alpha,21-Trihydroxy-5Beta-Pregnane-11-One:Nad+ Oxidoreductase (rxn03313_c), EC 1.1.1.53
   3alpha,20alpha,21-Trihydroxy-5beta-pregnane-11-one + NAD <-> 5beta-Pregnane-3alpha,21-diol-11,20-dione + NADH + H+  (cytosol)
   Genes: aak:AA2016_6632 or mir:OCQ_50430 or ncy:NOCYR_2947 or mshg:MSG_00321 or sclf:BB341_11290 or mmal:CKJ54_11350 or pmad:BAY61_17870

4. Pregnanediol:NAD+ oxidoreductase (rxn03316_c), EC 1.1.1.53
   Diol + NAD <-> 3alpha-Hydroxy-5beta-pregnane-20-one + NADH + H+  (cytosol)
   Genes: aak:AA2016_6632 or mir:OCQ_50430 or ncy:NOCYR_2947 or mshg:MSG_00321 or sclf:BB341_11290 or mmal:CKJ54_11350 or pmad:BAY61_17870

5. rxn03260 (rxn03260_c), EC 2.1.1.6
   2-OH-Estradiol + S-Adenosyl-L-methionine <-> 2-Methoxyestradiol-17beta + S-Adenosyl-homocysteine + H+  (cytosol)
   Genes: mul:MUL_1691 or mmal:CKJ54_13315

6. S-Adenosyl-L-Methionine:2-Hydroxyestrone O-Methyltransferase (rxn03258_c), EC 2.1.1.6
   2-Hydroxyestrone + S-Adenosyl-L-methionine <-> 2-Methoxyestrone + S-Adenosyl-homocysteine + H+  (cytosol)
   Genes: mul:MUL_1691 or mmal:CKJ54_13315

7. 11-Deoxycortisol delta5-delat4-isomerase (rxn03317_c), EC 1.1.1.145, 5.3.3.1
   Cortodoxone + NADH + H+ <-> 17alpha,21-Dihydroxypregnenolone + NAD  (cytosol)
   Genes: myo:OEM_05520 or mfj:MFLOJ_41750 or hne:HNE_1461 or msa:Mycsm_05758 or mmal:CKJ54_05425 or mit:OCO_15430

8. 3Beta-Hydroxyandrost-5-En-17-One:Nad+ 3-Oxidoreductase/Delta5-Delta-4 Isomerase (rxn01337_c), EC 1.1.1.145, 5.3.3.1
   DHA + NAD <-> Androstenedione + NADH + H+  (cytosol)
   Genes: myo:OEM_05520 or mfj:MFLOJ_41750 or hne:HNE_1461 or msa:Mycsm_05758 or mmal:CKJ54_05425 or mit:OCO_15430

9. Testosterone delta5-delat4-isomerase (rxn01809_c), EC 1.1.1.145, 5.3.3.1
   Testosterone + NADH + H+ <-> Androstenediol + NAD  (cytosol)
   Genes: myo:OEM_05520 or mfj:MFLOJ_41750 or hne:HNE_1461 or msa:Mycsm_05758 or mmal:CKJ54_05425 or mit:OCO_15430

10. 16alpha-Hydroxyandrost-4-ene-3,17-dione delta5-delat4-isomerase (rxn03198_c), EC 1.1.1.145, 5.3.3.1
   4-Androsten-16alpha-ol-3,17-dione + NADH + H+ <-> 16alpha-Hydroxydehydroepiandrosterone + NAD  (cytosol)
   Genes: myo:OEM_05520 or mfj:MFLOJ_41750 or hne:HNE_1461 or msa:Mycsm_05758 or mmal:CKJ54_05425 or mit:OCO_15430

11. Pregnenolone:NAD+ 3-oxidoreductase (rxn01586_c), EC 1.1.1.145, 5.3.3.1
   Pregnenolone + NAD <-> Progesterone + NADH + H+  (cytosol)
   Genes: myo:OEM_05520 or mfj:MFLOJ_41750 or hne:HNE_1461 or msa:Mycsm_05758 or mmal:CKJ54_05425 or mit:OCO_15430

12. Cortisol delta5-delat4-isomerase (rxn02038_c), EC 1.1.1.145, 5.3.3.1
   Cortisol + NADH + H+ <-> 11beta,17alpha,21-Trihydroxypregnenolone + NAD  (cytosol)
   Genes: myo:OEM_05520 or mfj:MFLOJ_41750 or hne:HNE_1461 or msa:Mycsm_05758 or mmal:CKJ54_05425 or mit:OCO_15430

13. 21-Hydroxypregnenolone:NAD+ 3-oxidoreductase (rxn02905_c), EC 1.1.1.145, 5.3.3.1
   21-Hydroxypregnenolone + NAD <-> DOC + NADH + H+  (cytosol)
   Genes: myo:OEM_05520 or mfj:MFLOJ_41750 or hne:HNE_1461 or msa:Mycsm_05758 or mmal:CKJ54_05425 or mit:OCO_15430

14. 17alpha-Hydroxypregnenolone:NAD+ 3-oxidoreductase (rxn02385_c), EC 1.1.1.145, 5.3.3.1
   17alpha-Hydroxypregnenolone + NAD <-> 17alpha-Hydroxyprogesterone + NADH + H+  (cytosol)
   Genes: myo:OEM_05520 or mfj:MFLOJ_41750 or hne:HNE_1461 or msa:Mycsm_05758 or mmal:CKJ54_05425 or mit:OCO_15430

15. Estrone 3-sulfate sulfohydrolase (rxn02798_c), EC 3.1.6.1, 3.1.6.2
   Estrone 3-sulfate + H2O -> Estrone + Sulfate + H+  (cytosol)
   Genes: bcv:Bcav_0569 or vir:X953_15095